DHQTi (BioSystemsUM/BioISO): Nitrogen Metabolism
Organism: Escherichia coli str. K-12 substr. MG1655
13 reactions and 16 genes.

reaction | equation | compartment | EC | gene rule | PMID
42A12BOOXpp: 4-(2-Aminoethyl)-1,2-benzenediol:oxygen oxidoreductase(deaminating)(flavin-containing) | Dopamine + H2O + O2 -> 3,4-Dihydroxyphenylacetaldehyde + Hydrogen peroxide + Ammonium | periplasm | 1.4.3.6 | tynA [b1386] | -
ALLTN: allantoinase | Allantoin + H2O -> Allantoate + H+ | cytoplasm | 3.5.2.5 | allB [b0512] | -
CYNTAH: Cyanate aminohydrolase | Cyanate + 3 H+ + Bicarbonate -> 2 CO2 + Ammonium | cytoplasm | 4.2.1.104 | cynS [b0340] | -
NHFRBO: NADH:flavorubredoxin oxidoreductase | H+ + Nicotinamide adenine dinucleotide - reduced + 2 Nitric oxide -> H2O + Nitrous oxide + Nicotinamide adenine dinucleotide | cytoplasm | 1.7.1.14 | norV [b2710] and norW [b2711] | -
NO3R1bpp: Nitrate reductase (Ubiquinol-8) | Ubiquinol-8 [cytoplasm] + Nitrate [periplasm] -> Ubiquinone-8 [cytoplasm] + H2O [periplasm] + Nitrite [periplasm] | several | 1.7.99.4 | (napB [b2203] and napA [b2206]) and napC [b2202] and napG [b2205] and napH [b2204] | -
NTRIR3pp: nitrite Reductase (Ubiquinole-8, periplasm) | 3 Ubiquinol-8 [cytoplasm] + 2 H+ [periplasm] + Nitrite [periplasm] -> 3 Ubiquinone-8 [cytoplasm] + 2 H2O [periplasm] + Ammonium [periplasm] | several | - | nrfA [b4070] and nrfB [b4071] and nrfC [b4072] and nrfD [b4073] | -
NTRIR4pp: nitrite Reductase (Menaquinole-8, periplasm) | 3 Menaquinol 8 [cytoplasm] + 2 H+ [periplasm] + Nitrite [periplasm] -> 3 Menaquinone 8 [cytoplasm] + 2 H2O [periplasm] + Ammonium [periplasm] | several | - | nrfA [b4070] and nrfB [b4071] and nrfC [b4072] and nrfD [b4073] | -
NO3R2bpp: Nitrate reductase (Menaquinol-8) (periplasm) | Menaquinol 8 [cytoplasm] + Nitrate [periplasm] -> Menaquinone 8 [cytoplasm] + H2O [periplasm] + Nitrite [periplasm] | several | 1.7.99.4 | (napB [b2203] and napA [b2206]) and napC [b2202] | -
NODOx: nitric oxide dioxygenase | Nicotinamide adenine dinucleotide - reduced + 2 Nitric oxide + 2 O2 -> H+ + Nicotinamide adenine dinucleotide + 2 Nitrate | cytoplasm | 1.14.12.17 | hmp [b2552] | -
NODOy: nitric oxide dioxygenase | Nicotinamide adenine dinucleotide phosphate - reduced + 2 Nitric oxide + 2 O2 -> H+ + Nicotinamide adenine dinucleotide phosphate + 2 Nitrate | cytoplasm | 1.14.12.17 | hmp [b2552] | -
PEAMNOpp: Phenethylamine oxidase | H2O + O2 + Phenethylamine -> Hydrogen peroxide + Ammonium + Phenylacetaldehyde | periplasm | 1.4.3.6 | tynA [b1386] | -
TYROXDApp: Tyramine:oxygen oxidoreductase(deaminating)(flavin-containing) (periplasm) | H2O + O2 + Tyramine -> 4-Hydroxyphenylacetaldehyde + Hydrogen peroxide + Ammonium | periplasm | 1.4.3.6 | tynA [b1386] | -
UGLYCH: Ureidoglycolate hydrolase | 2 H+ + H2O + (-)-Ureidoglycolate -> CO2 + Glyoxylate + 2 Ammonium | cytoplasm | 3.5.3.19 | allA [b0505] | -